Sulfur metabolism in Bradyrhizobium japonicum USDA 6
Subsystem of Path2Models BMID000000141451, a genome-scale metabolic model of Bradyrhizobium japonicum USDA 6. It holds 14 reactions and 18 genes.
The model assigns no subsystems; reactions are grouped by the KEGG pathway of their KEGG reaction, so a group may be only a fragment of its pathway. Arrows are two-way because the pipeline did not curate directions.

1. O3-acetyl-L-serine:hydrogen-sulfide 2-amino-2-carboxyethyltransferase (MNXR30965_i), EC 2.5.1.47, 2.5.1.49, 2.5.1.65, 4.2.99.8
   acetate + L-cysteine zwitterion <-> O-acetyl-L-serine zwitterion + hydrogen sulfide  (intracellular)
   Genes: BJ6T_02540 or BJ6T_50430 or BJ6T_53350 or BJ6T_61010

2. acetyl-CoA:L-serine O-acetyltransferase (MNXR4808_i), EC 2.3.1.30
   CoA + O-acetyl-L-serine zwitterion <-> acetyl-CoA(4-) + L-serine  (intracellular)
   Genes: BJ6T_22570 or BJ6T_41610 or BJ6T_74670

3. O4-succinyl-L-homoserine:hydrogen sulfide S-(3-amino-3-carboxypropyl)transferase (MNXR32404_i), EC 2.5.1.-, 2.5.1.48, 4.2.99.9
   O-succinyl-L-homoserinate(1-) + hydrogen sulfide <-> homocysteine zwitterion + succinate(2-)  (intracellular)
   Genes: BJ6T_11350

4. Taurine, 2-oxoglutarate:O2 oxidoreductase (sulfite-forming) (MNXR4987_i), EC 1.14.11.17
   CO(2) + ammonioacetaldehyde + succinate(2-) + HSO(3)(-) <-> 2-oxoglutarate + taurine + dioxygen  (intracellular)
   Genes: BJ6T_09520 or BJ6T_77260

5. hydrogen-sulfide:NADP+ oxidoreductase (MNXR32737_i), EC 1.8.1.2, 1.8.2.2
   3 H2O + 3 NADP(+) + hydrogen sulfide <-> 3 H(+) + 3 NADPH + HSO(3)(-)  (intracellular)
   Genes: BJ6T_12590 or BJ6T_51130 or BJ6T_83660

6. adenosine 3',5'-bisphosphate,sulfite:oxidized-thioredoxin oxidoreductase (3'-phosphoadenosine-5'-phosphosulfate -forming) (MNXR4102_i), EC 1.8.4.8
   H(+) + thioredoxin disulfide + adenosine 3',5'-bisphosphate + HSO(3)(-) <-> thioredoxin + 3'-phosphoadenosine-5'-phosphosulfate  (intracellular)
   Genes: BJ6T_83640

7. ATP:adenylylsulfate 3'-phosphotransferase (MNXR513_i), EC 2.7.1.25
   H(+) + 3'-phosphoadenosine-5'-phosphosulfate + ADP <-> adenosine 5'-phosphosulfate + ATP  (intracellular)
   Genes: BJ6T_83700 or BJ6T_76600

8. ATP:sulfate adenylyltransferase (MNXR4764_i), EC 2.7.7.4
   H(+) + ATP + sulfate <-> diphosphate(3-) + adenosine 5'-phosphosulfate  (intracellular)
   Genes: BJ6T_83690 or BJ6T_83700

9. 3'-Phospho-5'-adenylyl sulfate 3'-phosphohydrolase (MNXR966_i), EC 3.1.3.7
   H2O + 3'-phosphoadenosine-5'-phosphosulfate <-> adenosine 5'-phosphosulfate + phosphate  (intracellular)
   Genes: BJ6T_76600 or BJ6T_83700

10. ADP:sulfate adenylyltransferase (MNXR4859_i), EC 2.7.7.5
   H(+) + sulfate + ADP <-> adenosine 5'-phosphosulfate + phosphate  (intracellular)
   Genes: BJ6T_83690 or BJ6T_83700

11. Adenylylsulfate sulfohydrolase (MNXR5457_i), EC 3.6.2.1
   H2O + adenosine 5'-phosphosulfate <-> 2 H(+) + AMP + sulfate  (intracellular)
   Genes: BJ6T_83690 or BJ6T_83700

12. Hydrogen-sulfide:ferredoxin oxidoreductase (MNXR56739_i), EC 1.8.7.1
   8 H(+) + 3 reduced ferredoxin + HSO(3)(-) <-> 3 oxidized ferredoxin + 3 H2O + hydrogen sulfide  (intracellular)
   Genes: BJ6T_12590 or BJ6T_51130 or BJ6T_83660

13. hydrogen-sulfide:acceptor oxidoreductase (MNXR56720_i), EC 1.8.99.1
   3 H2O + hydrogen sulfide + an oxidized electron acceptor <-> 6 H(+) + AH2 + HSO(3)(-)  (intracellular)
   Genes: BJ6T_12590 or BJ6T_51130 or BJ6T_83660

14. Succinyl-CoA:L-homoserine O-succinyltransferase (MNXR3051_i), EC 2.3.1.46
   CoA + O-succinyl-L-homoserinate(1-) <-> L-homoserine zwitterion + succinyl-CoA(5-)  (intracellular)
   Genes: BJ6T_02590